One subsystem of AGORA2 Escherichia coli FRIK2001, a genome-scale metabolic model of Escherichia coli FRIK2001, version 2.01: 209 reactions and 76 genes (part 1 of 2).

reaction | equation | compartment | EC | gene rule | PMID
2-Acyl-1-(1-alkenyl)-sn-glycero-3-phosphate hydrolase | 2-Acyl-1-(1-Alkenyl)-Sn-Glycero-3-Phosphate + H2O <=> 1-Alkenyl-2-acylglycerol + 2 H+ + phosphate | cytosol | - | WP_001302045.1 | -
CDPcholine:1-alkenyl-2-acylglycerol cholinephosphotransferase | 1-Alkenyl-2-acylglycerol + CDPcholine <=> Choline plasmalogen + CMP + H+ | cytosol | - | WP_001295633.1 | -
Acetyl-CoA:1-alkyl-sn-glycero-3-phosphate 2-O-acetyltransferase | 1-alkyl-sn-glycerol 3-phosphate(1-) + Acetyl-CoA + H+ <=> 2-Acetyl-1-alkyl-sn-glycero-3-phosphate + CoA | cytosol | - | BD69_RS15150 or WP_000989419.1 | -
14-methyl-hexa-decanoyl-ACP[acyl-carrier-protein] transferase | 14-methyl-hexa-decanoyl-ACP + CoA <=> acyl carrier protein + fa12coa,Anteiso-C17:0 CoA Anteisoheptadecanoyl-CoA | cytosol | 2.3.1.180 | BD69_RS10120 or BD69_RS29810 or BD69_RS09255 | -
2-methylbutanoyl-CoA[acyl-carrier-protein] transferase | 2-methylbutanoyl-CoA(4-) + acyl carrier protein <=> 2-methylbutanoyl-ACP,2-methylbutyryl-ACP + CoA | cytosol | 2.3.1.180 | BD69_RS10120 or BD69_RS29810 or BD69_RS09255 | -
12-methyl-tetra-decanoyl-ACP[acyl-carrier-protein] transferase | 12-methyl-tetra-decanoyl-ACP + CoA <=> acyl carrier protein + fa4coa,Anteiso-C15:0 CoA Anteisopentadecanoyl-CoA | cytosol | 2.3.1.180 | BD69_RS09255 or BD69_RS29810 or BD69_RS10120 | -
2-methylpropionyl-CoA[acyl-carrier-protein] transferase | acyl carrier protein + isobutyryl-CoA(4-) <=> 2-methylpropionyl-ACP,isobutyryl-ACP + CoA | cytosol | 2.3.1.180 | BD69_RS29810 or BD69_RS09255 or BD69_RS10120 | -
14-methyl-pentadecanoyl-ACP[acyl-carrier-protein] transferase | 14-methyl-pentadecanoyl-ACP + CoA <=> acyl carrier protein + fa6coa,Iso-C16:0 CoA Isohexadecanoyl-CoA | cytosol | 2.3.1.180 | BD69_RS09255 or BD69_RS29810 or BD69_RS10120 | -
15-methyl-hexa-decanoyl-ACP[acyl-carrier-protein] transferase | 15-methyl-hexa-decanoyl-ACP + CoA <=> acyl carrier protein + fa11coa, Iso-C17:0 CoA Isoheptadecanoyl-CoA | cytosol | 2.3.1.180 | BD69_RS10120 or BD69_RS09255 or BD69_RS29810 | -
13-methyl-tetra-decanoyl-ACP[acyl-carrier-protein] transferase | 13-methyl-tetra-decanoyl-ACP + CoA <=> acyl carrier protein + fa3coa,Iso-C15:0 CoA Isopentadecanoyl-CoA | cytosol | 2.3.1.180 | BD69_RS29810 or BD69_RS09255 or BD69_RS10120 | -
12-methyl-tridecanoyl-ACP[acyl-carrier-protein] transferase | 12-methyl-tridecanoyl-ACP + CoA <=> acyl carrier protein + fa1coa,Iso-C14:0 CoA Isotetradecanoyl-CoA | cytosol | 2.3.1.180 | BD69_RS10120 or BD69_RS29810 or BD69_RS09255 | -
3-methylbutanoyl-CoA[acyl-carrier-protein] transferase | acyl carrier protein + Isovaleryl-CoA <=> 3-methylbutanoyl-ACP,isovaleryl-ACP + CoA | cytosol | 2.3.1.180 | BD69_RS10120 or BD69_RS09255 or BD69_RS29810 | -
hexadecanoyl-ACP[acyl-carrier-protein] transferase | CoA + Palmitoyl-ACP (n-C16:0ACP) <=> acyl carrier protein + Palmitoyl-CoA (n-C16:0CoA) | cytosol | 2.3.1.180 | BD69_RS10120 or BD69_RS29810 or BD69_RS09255 | -
stearyl-ACP[acyl-carrier-protein] transferase | CoA + Octadecanoyl-ACP (n-C18:0ACP) <=> acyl carrier protein + Stearoyl-CoA (n-C18:0CoA) | cytosol | 2.3.1.180 | BD69_RS10120 or BD69_RS29810 or BD69_RS09255 | -
tetradecanoyl-ACP[acyl-carrier-protein] transferase | CoA + Myristoyl-ACP (n-C14:0ACP) <=> acyl carrier protein + Tetradecanoyl-CoA (n-C14:0CoA) | cytosol | 2.3.1.180 | BD69_RS10120 or BD69_RS09255 or BD69_RS29810 | -
myristoyl-1-acylglycerol-3-phosphate O-acyltransferase | 1-tetradecanoyl-sn-glycerol 3-phosphate + Tetradecanoyl-CoA (n-C14:0CoA) => CoA + 1,2-ditetradecanoyl-sn-glycerol 3-phosphate | cytosol | 2.3.1.51 | WP_001412666.1 or WP_000965712.1 or BD69_RS22815 | -
CDP-diacylglycerol synthetase (n-C14:0) | CTP + H+ + 1,2-ditetradecanoyl-sn-glycerol 3-phosphate => CDP-1,2-ditetradecanoylglycerol + Diphosphate | cytosol | 2.7.7.41 | BD69_RS13010 or WP_000890958.1 or BD69_RS03270 or WP_000922446.1 | -
CDP-Diacylglycerol pyrophostatase (n-C14:0) | CDP-1,2-ditetradecanoylglycerol + H2O => CMP + 2 H+ + 1,2-ditetradecanoyl-sn-glycerol 3-phosphate | cytosol | 3.6.1.26 | WP_000708998.1 or BD69_RS27810 | -
Phosphatidylglycerol synthase (n-C14:0) | CDP-1,2-ditetradecanoylglycerol + Glycerol 3-phosphate => CMP + H+ + Phosphatidylglycerophosphate (ditetradecanoyl, n-C14:0) | cytosol | 2.7.8.5 | BD69_RS16175 or BD69_RS13005 or WP_001160187.1 | -
phosphatidylglycerol phosphate phosphatase (n-C14:0) | H2O + Phosphatidylglycerophosphate (ditetradecanoyl, n-C14:0) => Phosphatidylglycerol (ditetradecanoyl, n-C14:0) + phosphate | cytosol | 3.1.3.27 | (BD69_RS04990 or WP_000154043.1) or (WP_001256538.1 or BD69_RS12535) | -
myristoyl-cardiolipin synthase | 2 Phosphatidylglycerol (ditetradecanoyl, n-C14:0) <=> cardiolipin (tetratetradecanoyl, n-C14:0) + Glycerol | cytosol | 2.7.8.- | BD69_RS07160 or BD69_RS11820 | -
palmitoyl-cardiolipin synthase | 2 Phosphatidylglycerol (dihexadecanoyl, n-C16:0) <=> cardiolipin (tetrahexadecanoyl, n-C16:0) + Glycerol | cytosol | 2.7.8.- | BD69_RS11820 or BD69_RS07160 | -
stearoyl-cardiolipin synthase | 2 Phosphatidylglycerol (dioctadecanoyl, n-C18:0) <=> cardiolipin (tetraoctadecanoyl, n-C18:0) + Glycerol | cytosol | 2.7.8.- | BD69_RS11820 or BD69_RS07160 | -
anteisopentadecanoyl-cardiolipin synthase | 2 Phosphatidylglycerol (12-methyl-tetradecanoyl, anteiso-C15) <=> cardiolipin (12-methyl-tetradecanoyl, anteiso-C15) + Glycerol | cytosol | 2.7.8.- | BD69_RS07160 or BD69_RS11820 | -
anteisoheptadecanoyl-cardiolipin synthase | 2 Phosphatidylglycerol (14-methyl-hexadecanoyl, anteiso-C17) <=> cardiolipin (14-methyl-hexadecanoyl, anteiso-C17) + Glycerol | cytosol | 2.7.8.- | BD69_RS11820 or BD69_RS07160 | -
isotetradecanoyl-cardiolipin synthase | 2 Phosphatidylglycerol (12-methyltridecanoyl, iso-C14) <=> cardiolipin (12-methyl-tridecanoyl, iso-C14) + Glycerol | cytosol | 2.7.8.- | BD69_RS07160 or BD69_RS11820 | -
isopentadecanoyl-cardiolipin synthase | 2 Phosphatidylglycerol (13-methyltetradecanoyl, iso-C15) <=> cardiolipin (13-methyl-tetradecanoyl, iso-C15) + Glycerol | cytosol | 2.7.8.- | BD69_RS07160 or BD69_RS11820 | -
isohexadecanoyl-cardiolipin synthase | 2 Phosphatidylglycerol (14-methylpentadecanoyl, iso-C16) <=> cardiolipin (14-methyl-pentadecanoyl, iso-C16) + Glycerol | cytosol | 2.7.8.- | BD69_RS11820 or BD69_RS07160 | -
isoheptadecanoyl-cardiolipin synthase | 2 Phosphatidylglycerol (15-methyl-hexadecanoyl, iso-C17) <=> cardiolipin (15-methyl-hexadecanoyl, iso-C17) + Glycerol | cytosol | 2.7.8.- | BD69_RS07160 or BD69_RS11820 | -
Glycerol dehydrogenase | Glycerol + NAD+ => glycerone + H+ + NADH | cytosol | 1.1.1.6 | (BD69_RS28000 or BD69_RS05860 or WP_000374012.1) or (BD69_RS28000 or BD69_RS05860 or WP_000374012.1) | -
Glycerol Kinase | ATP + Glycerol => ADP + Glycerol 3-phosphate + H+ | cytosol | 2.7.1.30 | BD69_RS27850 or WP_000136788.1 | -
glycerol-3-phosphate acyltransferase (C12:0) | Dodecanoyl-ACP (n-C12:0ACP) + Glycerol 3-phosphate => 1-acyl-sn-glycerol 3-phosphate(2-) + acyl carrier protein | cytosol | 2.3.1.15 | (BD69_RS28500 or WP_001272796.1) or (BD69_RS10110 and BD69_RS23025) | -
1-tetradecanoyl-sn-glycerol 3-phosphate O-acyltransferase (n-C12:0) | 1-acyl-sn-glycerol 3-phosphate(2-) + Dodecanoyl-ACP (n-C12:0ACP) => acyl carrier protein + 1,2-didodecanoyl-sn-glycerol 3-phosphate | cytosol | 2.3.1.51 | BD69_RS22815 or WP_001412666.1 or WP_000965712.1 | -
CDP-diacylglycerol synthetase (n-C12:0) | CTP + H+ + 1,2-didodecanoyl-sn-glycerol 3-phosphate => CDP-1,2-didodecanoylglycerol + Diphosphate | cytosol | 2.7.7.41 | WP_000890958.1 or BD69_RS13010 or BD69_RS03270 or WP_000922446.1 | -
CDP-Diacylglycerol pyrophostatase (n-C12:0) | CDP-1,2-didodecanoylglycerol + H2O => CMP + 2 H+ + 1,2-didodecanoyl-sn-glycerol 3-phosphate | cytosol | 3.6.1.26 | BD69_RS27810 or WP_000708998.1 | -
Phosphatidylglycerol synthase (n-C12:0) | CDP-1,2-didodecanoylglycerol + Glycerol 3-phosphate => CMP + H+ + Phosphatidylglycerophosphate (didodecanoyl, n-C12:0) | cytosol | 2.7.8.5 | BD69_RS13005 or BD69_RS16175 or WP_001160187.1 | -
phosphatidylglycerol phosphate phosphatase (n-C14:0) | H2O + Phosphatidylglycerophosphate (didodecanoyl, n-C12:0) => Phosphatidylglycerol (didodecanoyl, n-C12:0) + phosphate | cytosol | 3.1.3.27 | (BD69_RS04990 or WP_000154043.1) or (WP_001256538.1 or BD69_RS12535) | -
Phosphatidylserine syntase (n-C12:0) | CDP-1,2-didodecanoylglycerol + L-serine => CMP + H+ + phosphatidylserine (didodecanoyl, n-C12:0) | cytosol | 2.7.8.8 | BD69_RS20540 | -
Phosphatidylserine decarboxylase (n-C12:0) | H+ + phosphatidylserine (didodecanoyl, n-C12:0) => CO2 + phosphatidylethanolamine (didodecanoyl, n-C12:0) | cytosol | 4.1.1.65 | BD69_RS01130 | -
Lysophospholipase L1 (2-acylglycerophosphotidate, n-C12:0) | 1-acyl-sn-glycerol 3-phosphate(2-) + H2O => laurate + Glycerol 3-phosphate + H+ | cytosol | 3.1.1.5 | WP_000487652.1 or BD69_RS27320 | -
glycerol-3-phosphate acyltransferase (C14:0) | Glycerol 3-phosphate + Myristoyl-ACP (n-C14:0ACP) => 1-tetradecanoyl-sn-glycerol 3-phosphate + acyl carrier protein | cytosol | 2.3.1.15 | (BD69_RS28500 or WP_001272796.1) or (BD69_RS23025 and BD69_RS10110) | -
1-tetradecanoyl-sn-glycerol 3-phosphate O-acyltransferase (n-C14:0) | 1-tetradecanoyl-sn-glycerol 3-phosphate + Myristoyl-ACP (n-C14:0ACP) => acyl carrier protein + 1,2-ditetradecanoyl-sn-glycerol 3-phosphate | cytosol | 2.3.1.51 | WP_001412666.1 or WP_000965712.1 or BD69_RS22815 | -
Lysophospholipase L1 (2-acylglycerophosphotidate, n-C14:0) | 1-tetradecanoyl-sn-glycerol 3-phosphate + H2O => Glycerol 3-phosphate + H+ + tetradecanoate (n-C14:0) | cytosol | 3.1.1.5 | BD69_RS27320 or WP_000487652.1 | -
glycerol-3-phosphate acyltransferase (C14:1) | Glycerol 3-phosphate + cis-tetradec-7-enoyl-[acyl-carrier protein] (n-C14:1) => 1-tetradec-7-enoyl-sn-glycerol 3-phosphate + acyl carrier protein | cytosol | 2.3.1.15 | (WP_001272796.1 or BD69_RS28500) or (BD69_RS23025 and BD69_RS10110) | -
1-tetradec-7-enoyl-sn-glycerol 3-phosphate O-acyltransferase (n-C14:1) | 1-tetradec-7-enoyl-sn-glycerol 3-phosphate + cis-tetradec-7-enoyl-[acyl-carrier protein] (n-C14:1) => acyl carrier protein + 1,2-ditetradec-7-enoyl-sn-glycerol 3-phosphate | cytosol | 2.3.1.51 | BD69_RS22815 or WP_001412666.1 or WP_000965712.1 | -
CDP-diacylglycerol synthetase (n-C14:1) | CTP + H+ + 1,2-ditetradec-7-enoyl-sn-glycerol 3-phosphate => CDP-1,2-ditetradec-7-enoylglycerol + Diphosphate | cytosol | 2.7.7.41 | WP_000922446.1 or BD69_RS03270 or BD69_RS13010 or WP_000890958.1 | -
CDP-Diacylglycerol pyrophostatase (n-C14:1) | CDP-1,2-ditetradec-7-enoylglycerol + H2O => CMP + 2 H+ + 1,2-ditetradec-7-enoyl-sn-glycerol 3-phosphate | cytosol | 3.6.1.26 | BD69_RS27810 or WP_000708998.1 | -
Phosphatidylglycerol synthase (n-C14:1) | CDP-1,2-ditetradec-7-enoylglycerol + Glycerol 3-phosphate => CMP + H+ + Phosphatidylglycerophosphate (ditetradec-7-enoyl, n-C14:1) | cytosol | 2.7.8.5 | WP_001160187.1 or BD69_RS13005 or BD69_RS16175 | -
phosphatidylglycerol phosphate phosphatase (n-C14:1) | H2O + Phosphatidylglycerophosphate (ditetradec-7-enoyl, n-C14:1) => Phosphatidylglycerol (ditetradec-7-enoyl, n-C14:1) + phosphate | cytosol | 3.1.3.27 | (WP_000154043.1 or BD69_RS04990) or (BD69_RS12535 or WP_001256538.1) | -
Phosphatidylserine syntase (n-C14:1) | CDP-1,2-ditetradec-7-enoylglycerol + L-serine => CMP + H+ + phosphatidylserine (ditetradec-7-enoyl, n-C14:1) | cytosol | 2.7.8.8 | BD69_RS20540 | -
Phosphatidylserine decarboxylase (n-C14:1) | H+ + phosphatidylserine (ditetradec-7-enoyl, n-C14:1) => CO2 + phosphatidylethanolamine (ditetradec-7-enoyl, n-C14:1) | cytosol | 4.1.1.65 | BD69_RS01130 | -
Lysophospholipase L1 (2-acylglycerophosphotidate, n-C14:1) | 1-tetradec-7-enoyl-sn-glycerol 3-phosphate + H2O => Glycerol 3-phosphate + H+ + tetradecenoate (n-C14:1) | cytosol | 3.1.1.5 | BD69_RS27320 or WP_000487652.1 | -
glycerol-3-phosphate acyltransferase (C16:0) | Glycerol 3-phosphate + Palmitoyl-ACP (n-C16:0ACP) => 1-hexadecanoyl-sn-glycerol 3-phosphate + acyl carrier protein | cytosol | 2.3.1.15 | (WP_001272796.1 or BD69_RS28500) or (BD69_RS10110 and BD69_RS23025) | -
palmitoyl-1-acylglycerol-3-phosphate O-acyltransferase | 1-hexadecanoyl-sn-glycerol 3-phosphate + Palmitoyl-CoA (n-C16:0CoA) => CoA + 1,2-dihexadecanoyl-sn-glycerol 3-phosphate | cytosol | 2.3.1.51 | WP_000965712.1 or WP_001412666.1 or BD69_RS22815 | -
CDP-diacylglycerol synthetase (n-C16:0) | CTP + H+ + 1,2-dihexadecanoyl-sn-glycerol 3-phosphate => CDP-1,2-dihexadecanoylglycerol + Diphosphate | cytosol | 2.7.7.41 | BD69_RS13010 or WP_000890958.1 or WP_000922446.1 or BD69_RS03270 | -
CDP-Diacylglycerol pyrophostatase (n-C16:0) | CDP-1,2-dihexadecanoylglycerol + H2O => CMP + 2 H+ + 1,2-dihexadecanoyl-sn-glycerol 3-phosphate | cytosol | 3.6.1.26 | WP_000708998.1 or BD69_RS27810 | -
Phosphatidylglycerol synthase (n-C16:0) | CDP-1,2-dihexadecanoylglycerol + Glycerol 3-phosphate => CMP + H+ + Phosphatidylglycerophosphate (dihexadecanoyl, n-C16:0) | cytosol | 2.7.8.5 | WP_001160187.1 or BD69_RS13005 or BD69_RS16175 | -
phosphatidylglycerol phosphate phosphatase (n-C16:0) | H2O + Phosphatidylglycerophosphate (dihexadecanoyl, n-C16:0) => Phosphatidylglycerol (dihexadecanoyl, n-C16:0) + phosphate | cytosol | 3.1.3.27 | (WP_000154043.1 or BD69_RS04990) or (BD69_RS12535 or WP_001256538.1) | -
Phosphatidylserine syntase (n-C16:0) | CDP-1,2-dihexadecanoylglycerol + L-serine => CMP + H+ + phosphatidylserine (dihexadecanoyl, n-C16:0) | cytosol | 2.7.8.8 | BD69_RS20540 | -
Phosphatidylserine decarboxylase (n-C16:0) | H+ + phosphatidylserine (dihexadecanoyl, n-C16:0) => CO2 + phosphatidylethanolamine (dihexadecanoyl, n-C16:0) | cytosol | 4.1.1.65 | BD69_RS01130 | -
1-hexadecanoyl-sn-glycerol 3-phosphate O-acyltransferase (n-C16:0) | 1-hexadecanoyl-sn-glycerol 3-phosphate + Palmitoyl-ACP (n-C16:0ACP) => acyl carrier protein + 1,2-dihexadecanoyl-sn-glycerol 3-phosphate | cytosol | 2.3.1.51 | BD69_RS22815 or WP_000965712.1 or WP_001412666.1 | -
Lysophospholipase L1 (2-acylglycerophosphotidate, n-C16:0) | 1-hexadecanoyl-sn-glycerol 3-phosphate + H2O => Glycerol 3-phosphate + H+ + Hexadecanoate (n-C16:0) | cytosol | 3.1.1.5 | WP_000487652.1 or BD69_RS27320 | -
glycerol-3-phosphate acyltransferase (C16:1) | Glycerol 3-phosphate + cis-hexadec-9-enoyl-[acyl-carrier protein] (n-C16:1) => 1-hexadec-9-enoyl-sn-glycerol 3-phosphate + acyl carrier protein | cytosol | 2.3.1.15 | (WP_001272796.1 or BD69_RS28500) or (BD69_RS23025 and BD69_RS10110) | -
1-hexadec-7-enoyl-sn-glycerol 3-phosphate O-acyltransferase (n-C16:1) | 1-hexadec-9-enoyl-sn-glycerol 3-phosphate + cis-hexadec-9-enoyl-[acyl-carrier protein] (n-C16:1) => acyl carrier protein + 1,2-dihexadec-9-enoyl-sn-glycerol 3-phosphate | cytosol | 2.3.1.51 | WP_000965712.1 or WP_001412666.1 or BD69_RS22815 | -
CDP-diacylglycerol synthetase (n-C16:1) | CTP + H+ + 1,2-dihexadec-9-enoyl-sn-glycerol 3-phosphate => CDP-1,2-dihexadec-9-enoylglycerol + Diphosphate | cytosol | 2.7.7.41 | BD69_RS03270 or WP_000922446.1 or BD69_RS13010 or WP_000890958.1 | -
CDP-Diacylglycerol pyrophostatase (n-C16:1) | CDP-1,2-dihexadec-9-enoylglycerol + H2O => CMP + 2 H+ + 1,2-dihexadec-9-enoyl-sn-glycerol 3-phosphate | cytosol | 3.6.1.26 | WP_000708998.1 or BD69_RS27810 | -
Phosphatidylglycerol synthase (n-C16:1) | CDP-1,2-dihexadec-9-enoylglycerol + Glycerol 3-phosphate => CMP + H+ + Phosphatidylglycerophosphate (dihexadec-9-enoyl, n-C16:1) | cytosol | 2.7.8.5 | WP_001160187.1 or BD69_RS13005 or BD69_RS16175 | -
phosphatidylglycerol phosphate phosphatase (n-C16:1) | H2O + Phosphatidylglycerophosphate (dihexadec-9-enoyl, n-C16:1) => Phosphatidylglycerol (dihexadec-9-enoyl, n-C16:1) + phosphate | cytosol | 3.1.3.27 | (WP_000154043.1 or BD69_RS04990) or (BD69_RS12535 or WP_001256538.1) | -
Phosphatidylserine syntase (n-C16:1) | CDP-1,2-dihexadec-9-enoylglycerol + L-serine => CMP + H+ + phosphatidylserine (dihexadec-9-enoyl, n-C16:1) | cytosol | 2.7.8.8 | BD69_RS20540 | -
Phosphatidylserine decarboxylase (n-C16:1) | H+ + phosphatidylserine (dihexadec-9-enoyl, n-C16:1) => CO2 + phosphatidylethanolamine (dihexadec-9enoyl, n-C16:1) | cytosol | 4.1.1.65 | BD69_RS01130 | -
Lysophospholipase L1 (2-acylglycerophosphotidate, n-C16:1) | 1-hexadec-9-enoyl-sn-glycerol 3-phosphate + H2O => Glycerol 3-phosphate + H+ + Hexadecenoate (n-C16:1) | cytosol | 3.1.1.5 | BD69_RS27320 or WP_000487652.1 | -
glycerol-3-phosphate acyltransferase (C18:0) | Glycerol 3-phosphate + Octadecanoyl-ACP (n-C18:0ACP) => 1-octadecanoyl-sn-glycerol 3-phosphate + acyl carrier protein | cytosol | 2.3.1.15 | (WP_001272796.1 or BD69_RS28500) or (BD69_RS23025 and BD69_RS10110) | -
stearoyl-1-acylglycerol-3-phosphate O-acyltransferase | 1-octadecanoyl-sn-glycerol 3-phosphate + Stearoyl-CoA (n-C18:0CoA) => CoA + 1,2-dioctadecanoyl-sn-glycerol 3-phosphate | cytosol | 2.3.1.51 | WP_001412666.1 or WP_000965712.1 or BD69_RS22815 | -
CDP-diacylglycerol synthetase (n-C18:0) | CTP + H+ + 1,2-dioctadecanoyl-sn-glycerol 3-phosphate => CDP-1,2-dioctadecanoylglycerol + Diphosphate | cytosol | 2.7.7.41 | BD69_RS13010 or WP_000890958.1 or WP_000922446.1 or BD69_RS03270 | -
CDP-Diacylglycerol pyrophostatase (n-C18:0) | CDP-1,2-dioctadecanoylglycerol + H2O => CMP + 2 H+ + 1,2-dioctadecanoyl-sn-glycerol 3-phosphate | cytosol | 3.6.1.26 | BD69_RS27810 or WP_000708998.1 | -
Phosphatidylglycerol synthase (n-C18:0) | CDP-1,2-dioctadecanoylglycerol + Glycerol 3-phosphate => CMP + H+ + Phosphatidylglycerophosphate (dioctadecanoyl, n-C18:0) | cytosol | 2.7.8.5 | BD69_RS13005 or BD69_RS16175 or WP_001160187.1 | -
phosphatidylglycerol phosphate phosphatase (n-C18:0) | H2O + Phosphatidylglycerophosphate (dioctadecanoyl, n-C18:0) => Phosphatidylglycerol (dioctadecanoyl, n-C18:0) + phosphate | cytosol | 3.1.3.27 | (WP_000154043.1 or BD69_RS04990) or (BD69_RS12535 or WP_001256538.1) | -
Phosphatidylserine syntase (n-C18:0) | CDP-1,2-dioctadecanoylglycerol + L-serine => CMP + H+ + phosphatidylserine (dioctadecanoyl, n-C18:0) | cytosol | 2.7.8.8 | BD69_RS20540 | -
Phosphatidylserine decarboxylase (n-C18:0) | H+ + phosphatidylserine (dioctadecanoyl, n-C18:0) => CO2 + phosphatidylethanolamine (dioctadecanoyl, n-C18:0) | cytosol | 4.1.1.65 | BD69_RS01130 | -
1-octadecanoyl-sn-glycerol 3-phosphate O-acyltransferase (n-C18:0) | 1-octadecanoyl-sn-glycerol 3-phosphate + Octadecanoyl-ACP (n-C18:0ACP) => acyl carrier protein + 1,2-dioctadecanoyl-sn-glycerol 3-phosphate | cytosol | 2.3.1.51 | BD69_RS22815 or WP_001412666.1 or WP_000965712.1 | -
Lysophospholipase L1 (2-acylglycerophosphotidate, n-C18:0) | 1-octadecanoyl-sn-glycerol 3-phosphate + H2O => Glycerol 3-phosphate + H+ + octadecanoate (n-C18:0) | cytosol | 3.1.1.5 | WP_000487652.1 or BD69_RS27320 | -
glycerol-3-phosphate acyltransferase (C18:1) | Glycerol 3-phosphate + cis-octadec-11-enoyl-[acyl-carrier protein] (n-C18:1) => 1-octadec-11-enoyl-sn-glycerol 3-phosphate + acyl carrier protein | cytosol | 2.3.1.15 | (WP_001272796.1 or BD69_RS28500) or (BD69_RS10110 and BD69_RS23025) | -
1-octadec-7-enoyl-sn-glycerol 3-phosphate O-acyltransferase (n-C18:1) | 1-octadec-11-enoyl-sn-glycerol 3-phosphate + cis-octadec-11-enoyl-[acyl-carrier protein] (n-C18:1) => acyl carrier protein + 1,2-dioctadec-11-enoyl-sn-glycerol 3-phosphate | cytosol | 2.3.1.51 | BD69_RS22815 or WP_001412666.1 or WP_000965712.1 | -
CDP-diacylglycerol synthetase (n-C18:1) | CTP + H+ + 1,2-dioctadec-11-enoyl-sn-glycerol 3-phosphate => CDP-1,2-dioctadec-11-enoylglycerol + Diphosphate | cytosol | 2.7.7.41 | WP_000922446.1 or BD69_RS03270 or BD69_RS13010 or WP_000890958.1 | -
CDP-Diacylglycerol pyrophostatase (n-C18:1) | CDP-1,2-dioctadec-11-enoylglycerol + H2O => CMP + 2 H+ + 1,2-dioctadec-11-enoyl-sn-glycerol 3-phosphate | cytosol | 3.6.1.26 | BD69_RS27810 or WP_000708998.1 | -
Phosphatidylglycerol synthase (n-C18:1) | CDP-1,2-dioctadec-11-enoylglycerol + Glycerol 3-phosphate => CMP + H+ + Phosphatidylglycerophosphate (dioctadec-11-enoyl, n-C18:1) | cytosol | 2.7.8.5 | BD69_RS16175 or BD69_RS13005 or WP_001160187.1 | -
phosphatidylglycerol phosphate phosphatase (n-C18:1) | H2O + Phosphatidylglycerophosphate (dioctadec-11-enoyl, n-C18:1) => Phosphatidylglycerol (dioctadec-11-enoyl, n-C18:1) + phosphate | cytosol | 3.1.3.27 | (WP_000154043.1 or BD69_RS04990) or (WP_001256538.1 or BD69_RS12535) | -
Phosphatidylserine syntase (n-C18:1) | CDP-1,2-dioctadec-11-enoylglycerol + L-serine => CMP + H+ + phosphatidylserine (dioctadec-11-enoyl, n-C18:1) | cytosol | 2.7.8.8 | BD69_RS20540 | -
Phosphatidylserine decarboxylase (n-C18:1) | H+ + phosphatidylserine (dioctadec-11-enoyl, n-C18:1) => CO2 + phosphatidylethanolamine (dioctadec-11-enoyl, n-C18:1) | cytosol | 4.1.1.65 | BD69_RS01130 | -
Lysophospholipase L1 (2-acylglycerophosphotidate, n-C18:1) | 1-octadec-11-enoyl-sn-glycerol 3-phosphate + H2O => Glycerol 3-phosphate + H+ + octadecenoate (n-C18:1) | cytosol | 3.1.1.5 | BD69_RS27320 or WP_000487652.1 | -
anteisopentadecanoyl-glycerol-3-phosphate O-acyltransferase | fa4coa,Anteiso-C15:0 CoA Anteisopentadecanoyl-CoA + Glycerol 3-phosphate + H+ => 1-anteisopentadecanoyl-sn-glycerol 3-phosphate (12-methyl-tetradecanoyl, anteiso-C15) + CoA | cytosol | 2.3.1.15 | (BD69_RS28500 or WP_001272796.1) or (BD69_RS10110 and BD69_RS23025) | -
anteisopentadecanoyl-1-acylglycerol-3-phosphate O-acyltransferase | 1-anteisopentadecanoyl-sn-glycerol 3-phosphate (12-methyl-tetradecanoyl, anteiso-C15) + fa4coa,Anteiso-C15:0 CoA Anteisopentadecanoyl-CoA => CoA + H+ + 1,2-dianteisopentadecanoyl-sn-glycerol 3-phosphate (12-methyl-tetradecanoyl, anteiso-C15) | cytosol | 2.3.1.51 | BD69_RS22815 or WP_000965712.1 or WP_001412666.1 | -
anteisopentadecanoyl-phosphatidate cytidylyltransferase | CTP + H+ + 1,2-dianteisopentadecanoyl-sn-glycerol 3-phosphate (12-methyl-tetradecanoyl, anteiso-C15) => CDP-1,2-dianteisopentadecanoylglycerol (12-methyl-tetradecanoyl, anteiso-C15) + Diphosphate | cytosol | 2.7.7.41 | BD69_RS13010 or WP_000890958.1 or BD69_RS03270 or WP_000922446.1 | -
anteisopentadecanoyl-CDPdiacylglycerolsn-glycerol-3-phosphate 3-phosphatidyltransferase | CDP-1,2-dianteisopentadecanoylglycerol (12-methyl-tetradecanoyl, anteiso-C15) + Glycerol 3-phosphate => CMP + H+ + Phosphatidylglycerophosphate (12-methyl-tetradecanoyl, anteiso-C15) | cytosol | 2.7.8.5 | WP_001160187.1 or BD69_RS13005 or BD69_RS16175 | -
anteisopentadecanoyl-Phosphatidylglycerophosphate phosphohydrolase | H2O + Phosphatidylglycerophosphate (12-methyl-tetradecanoyl, anteiso-C15) => Phosphatidylglycerol (12-methyl-tetradecanoyl, anteiso-C15) + phosphate | cytosol | 3.1.3.27 | (WP_000154043.1 or BD69_RS04990) or (WP_001256538.1 or BD69_RS12535) | -
anteisopentadecanoyl-CDPdiacylglycerol-serine O-phosphatidyltransferase | CDP-1,2-dianteisopentadecanoylglycerol (12-methyl-tetradecanoyl, anteiso-C15) + L-serine => CMP + H+ + Phosphatidylserine (12-methyl-tetradecanoyl, anteiso-C15) | cytosol | 2.7.8.8 | BD69_RS20540 | -
anteisopentadecanoyl-phosphatidylserine decarboxylase | H+ + Phosphatidylserine (12-methyl-tetradecanoyl, anteiso-C15) => CO2 + Phosphatidylethanolamine (12-methyl-tetradecanoyl, anteiso-C15) | cytosol | 4.1.1.65 | BD69_RS01130 | -
anteisoheptadecanoyl-glycerol-3-phosphate O-acyltransferase | fa12coa,Anteiso-C17:0 CoA Anteisoheptadecanoyl-CoA + Glycerol 3-phosphate => 1-anteisoheptadecanoyl-sn-glycerol 3-phosphate (14-methyl-hexadecanoyl, anteiso-C17) + CoA | cytosol | 2.3.1.15 | (WP_001272796.1 or BD69_RS28500) or (BD69_RS23025 and BD69_RS10110) | -
anteisoheptadecanoyl-1-acylglycerol-3-phosphate O-acyltransferase | 1-anteisoheptadecanoyl-sn-glycerol 3-phosphate (14-methyl-hexadecanoyl, anteiso-C17) + fa12coa,Anteiso-C17:0 CoA Anteisoheptadecanoyl-CoA => CoA + 1,2-dianteisoheptadecanoyl-sn-glycerol 3-phosphate (14-methyl-hexadecanoyl, anteiso-C17) | cytosol | 2.3.1.51 | WP_000965712.1 or WP_001412666.1 or BD69_RS22815 | -
anteisoheptadecanoyl-phosphatidate cytidylyltransferase | CTP + H+ + 1,2-dianteisoheptadecanoyl-sn-glycerol 3-phosphate (14-methyl-hexadecanoyl, anteiso-C17) => CDP-1,2-dianteisoheptadecanoylglycerol (14-methyl-hexadecanoyl, anteiso-C17) + Diphosphate | cytosol | 2.7.7.41 | BD69_RS03270 or WP_000922446.1 or WP_000890958.1 or BD69_RS13010 | -
anteisoheptadecanoyl-CDPdiacylglycerolsn-glycerol-3-phosphate 3-phosphatidyltransferase | CDP-1,2-dianteisoheptadecanoylglycerol (14-methyl-hexadecanoyl, anteiso-C17) + Glycerol 3-phosphate => CMP + H+ + Phosphatidylglycerophosphate (14-methyl-hexadecanoyl, anteiso-C17) | cytosol | 2.7.8.5 | BD69_RS16175 or BD69_RS13005 or WP_001160187.1 | -
anteisoheptadecanoyl-Phosphatidylglycerophosphate phosphohydrolase | H2O + Phosphatidylglycerophosphate (14-methyl-hexadecanoyl, anteiso-C17) => Phosphatidylglycerol (14-methyl-hexadecanoyl, anteiso-C17) + phosphate | cytosol | 3.1.3.27 | (BD69_RS04990 or WP_000154043.1) or (BD69_RS12535 or WP_001256538.1) | -
anteisoheptadecanoyl-CDPdiacylglycerol-serine O-phosphatidyltransferase | CDP-1,2-dianteisoheptadecanoylglycerol (14-methyl-hexadecanoyl, anteiso-C17) + L-serine => CMP + H+ + Phosphatidylserine (14-methyl-hexadecanoyl, anteiso-C17) | cytosol | 2.7.8.8 | BD69_RS20540 | -
anteisoheptadecanoyl-phosphatidylserine decarboxylase | H+ + Phosphatidylserine (14-methyl-hexadecanoyl, anteiso-C17) => CO2 + Phosphatidylethanolamine (14-methyl-hexadecanoyl, anteiso-C17) | cytosol | 4.1.1.65 | BD69_RS01130 | -

Subsystem: Glycerophospholipid metabolism